One subsystem of 793_or_mb1_mdr_rdr_dp_mb2_lib_bz_fix (JorgeAEP/JorgeEspejel_MasterThesis), a genome-scale metabolic model of an organism or community that the file does not name: 29 reactions and 80 genes.
The model file names no subsystems; reactions are grouped by the subsystem or pathway that their identifiers have in BiGG, VMH, KEGG or MetaCyc, so a group may be only a fragment of its pathway.

1. ATP synthase (four protons for one ATP) (periplasm), EC 3.6.3.14
   ADP [cytosol] + 4 H+ [periplasm] + Phosphate [cytosol] <-> ATP [cytosol] + H2O [cytosol] + 3 H+ [cytosol]
   Genes: COIDJP_05366 or (COIDJP_05359 and COIDJP_05360 and COIDJP_05361 and COIDJP_05362 and COIDJP_05363 and COIDJP_05364 and COIDJP_05365 and COIDJP_05366 and COIDJP_05367)
   MetaNetX MNXR96136

2. Cytochrome oxidase bd (ubiquinol-8: 2 protons)
   2 H+ [cytosol] + 0.5 O2 [cytosol] + Ubiquinol-8 [cytosol] -> H2O [cytosol] + 2 H+ [extracellular space] + Ubiquinone-8 [cytosol]
   Genes: COIDJP_02673
   MetaNetX MNXR97031

3. Cytochrome oxidase bd (ubiquinol-8: 2 protons) (periplasm)
   2 H+ [cytosol] + 0.5 O2 [cytosol] + Ubiquinol-8 [cytosol] -> H2O [cytosol] + 2 H+ [periplasm] + Ubiquinone-8 [cytosol]
   Genes: COIDJP_06149 and COIDJP_06150
   MetaNetX MNXR97031

4. Cytochrome oxidase bo3 (ubiquinol-8: 4 protons) (periplasm)
   4 H+ [cytosol] + 0.5 O2 [cytosol] + Ubiquinol-8 [cytosol] -> H2O [cytosol] + 4 H+ [periplasm] + Ubiquinone-8 [cytosol]
   Genes: COIDJP_04403 or (COIDJP_04402 and COIDJP_04403 and COIDJP_04404 and COIDJP_04405)
   MetaNetX MNXR97036

5. Glycerol-3-phosphate dehydrogenase (ubiquinone-8)
   Glycerol 3-phosphate + Ubiquinone-8 -> Dihydroxyacetone phosphate + Ubiquinol-8  (cytosol)
   Genes: COIDJP_00090 or COIDJP_04637 or COIDJP_04857
   Rhea 28751, 28752; MetaNetX MNXR99880

6. Glucose dehydrogenase (ubiquinone-8 as acceptor) (periplasm)
   D-Glucose [periplasm] + H2O [periplasm] + Ubiquinone-8 [cytosol] -> D-Gluconate [periplasm] + H+ [periplasm] + Ubiquinol-8 [cytosol]
   Genes: COIDJP_02556 or COIDJP_04264
   MetaNetX MNXR100177

7. D-lactate dehydrogenase
   D-Lactate + Ubiquinone-8 -> Pyruvate + Ubiquinol-8  (cytosol)
   Genes: COIDJP_04594 or (COIDJP_01742 and COIDJP_01743 and COIDJP_01744)
   Rhea 29079, 29080; MetaNetX MNXR101039

8. L-Lactate dehydrogenase (ubiquinone), EC 1.1.2.3
   L-Lactate + Ubiquinone-8 -> Pyruvate + Ubiquinol-8  (cytosol)
   Genes: COIDJP_04591 and COIDJP_04592 and COIDJP_04593
   MetaNetX MNXR101273

9. NADH dehydrogenase (ubiquinone-8 & 3 protons) (periplasm), EC 1.6.5.3
   4 H+ [cytosol] + NADH [cytosol] + Ubiquinone-8 [cytosol] -> 3 H+ [periplasm] + NAD+ [cytosol] + Ubiquinol-8 [cytosol]
   Genes: COIDJP_03197 and COIDJP_03198 and COIDJP_03199 and COIDJP_03200 and COIDJP_03201 and COIDJP_03202 and COIDJP_03203 and COIDJP_03204 and COIDJP_03205 and COIDJP_03206 and COIDJP_03207 and COIDJP_03208 and COIDJP_03209
   MetaNetX MNXR101864

10. NADH dehydrogenase (ubiquinone-8 )
   H+ + NADH + Ubiquinone-8 -> NAD+ + Ubiquinol-8  (cytosol)
   Genes: COIDJP_01436 or COIDJP_01498 or COIDJP_02089 or COIDJP_02885 or COIDJP_06211
   Rhea 29107, 29108; MetaNetX MNXR101872

11. NADH dehydrogenase (demethylmenaquinone-8 & 0 protons)
   2-Demethylmenaquinone 8 + H+ + NADH -> 2-Demethylmenaquinol 8 + NAD+  (cytosol)
   Genes: COIDJP_01436 or COIDJP_01498 or COIDJP_02885
   Rhea 30507, 30508; MetaNetX MNXR101876

12. NADPH Quinone Reductase (Ubiquinone-8)
   H+ + NADPH + Ubiquinone-8 -> NADP+ + Ubiquinol-8  (cytosol)
   Genes: COIDJP_02089 or COIDJP_04648 or COIDJP_05328
   Rhea 29111, 29112; MetaNetX MNXR101891

13. NADPH Quinone Reductase (2-Demethylmenaquinone-8)
   2-Demethylmenaquinone 8 + H+ + NADPH -> 2-Demethylmenaquinol 8 + NADP+  (cytosol)
   Genes: COIDJP_04648
   Rhea 30511, 30512; MetaNetX MNXR101893

14. NAD transhydrogenase, EC 1.6.1.1, 1.6.1.2, 1.6.1.3
   NAD+ + NADPH -> NADH + NADP+  (cytosol)
   Genes: COIDJP_00905 or (COIDJP_05243 and COIDJP_05245)
   Rhea 11692, 11693; KEGG R00112; MetaNetX MNXR101898

15. Polyphosphate kinase
   ATP + Phosphate -> ADP + Diphosphate  (cytosol)
   Genes: COIDJP_00557 or COIDJP_05561

16. Polyphosphate kinase
   ATP + Diphosphate -> ADP + Inorganic triphosphate  (cytosol)
   Genes: COIDJP_00557 or COIDJP_05561

17. Succinate dehyrdogenase
   FADH2 + Ubiquinone-8 -> FAD + Ubiquinol-8  (cytosol)
   Genes: COIDJP_00537 and COIDJP_00539 and COIDJP_01138
   MetaNetX MNXR104630

18. Succinate dehydrogenase (irreversible)
   Ubiquinone-8 + Succinate -> Fumarate + Ubiquinol-8  (cytosol)
   Genes: COIDJP_02770 or (COIDJP_00636 and COIDJP_00637 and COIDJP_00638 and COIDJP_00639)
   Rhea 29187, 29188; MetaNetX MNXR99641

19. NAD(P) transhydrogenase (periplasm), EC 1.6.1.1
   2 H+ [periplasm] + NADH [cytosol] + NADP+ [cytosol] -> 2 H+ [cytosol] + NAD+ [cytosol] + NADPH [cytosol]
   Genes: COIDJP_00905 or (COIDJP_05243 and COIDJP_05245)
   MetaNetX MNXR104805

20. Thioredoxin reductase (NADPH), EC 1.6.4.5, 1.8.1.9
   H+ + NADPH + Oxidized thioredoxin -> NADP+ + Reduced thioredoxin  (cytosol)
   Genes: COIDJP_03179 or COIDJP_03576 or COIDJP_06007 or (COIDJP_00421 and COIDJP_03179) or (COIDJP_00421 and COIDJP_03576) or (COIDJP_03179 and COIDJP_03576) or (COIDJP_04460 and COIDJP_04901) or (COIDJP_04460 and COIDJP_05568)
   KEGG R02016; MetaNetX MNXR104766

21. Ubiquinol   cytochrome c reductase
   Ubiquinol-8 [cytosol] + 2 Ferricytochrome c C42H52FeN8O6S2 [cytosol] -> Ubiquinone-8 [cytosol] + 2 H+ [periplasm] + 2 Ferrocytochrome c C42H53FeN8O6S2 [cytosol]
   Genes: COIDJP_06384 and COIDJP_06385 and COIDJP_06386
   MetaNetX MNXR96964

22. CYO1b
   2 Ferrocytochrome c C42H53FeN8O6S2 + 0.5 O2 + 2 H+ -> 2 Ferricytochrome c C42H52FeN8O6S2 + H2O  (cytosol)
   Genes: COIDJP_02159 and COIDJP_02160
   MetaNetX MNXR96966

23. L-Lactate dehydrogenase (menaquinone), EC 1.1.2.3
   L-Lactate + Menaquinone 8 -> Menaquinol 8 + Pyruvate  (cytosol)
   Genes: COIDJP_04591 and COIDJP_04592 and COIDJP_04593
   MetaNetX MNXR101275

24. Nitrate reductase (Menaquinol-8)
   2 H+ [cytosol] + Menaquinol 8 [cytosol] + Nitrate [cytosol] -> H2O [cytosol] + 2 H+ [extracellular space] + Menaquinone 8 [cytosol] + Nitrite [cytosol]
   Genes: COIDJP_00819
   Rhea 29139, 29140; MetaNetX MNXR101988

25. NADH dehydrogenase (menaquinone-8 & 0 protons)
   H+ + Menaquinone 8 + NADH -> Menaquinol 8 + NAD+  (cytosol)
   Genes: COIDJP_00419 or COIDJP_01436 or COIDJP_01498 or COIDJP_02885
   Rhea 29243, 29244; MetaNetX MNXR101863

26. Nitrate reductase (Menaquinol-8) (periplasm)
   2 H+ [cytosol] + Menaquinol 8 [cytosol] + Nitrate [cytosol] -> H2O [cytosol] + 2 H+ [periplasm] + Menaquinone 8 [cytosol] + Nitrite [cytosol]
   Genes: COIDJP_01624
   Rhea 29139, 29140; MetaNetX MNXR101988

27. NADPH Quinone Reductase (Menaquinone-8)
   H+ + Menaquinone 8 + NADPH -> Menaquinol 8 + NADP+  (cytosol)
   Genes: COIDJP_00419 or COIDJP_04648
   Rhea 29115, 29116; MetaNetX MNXR101892

28. Quinol monooxygenase (menaquinol 8)
   Menaquinol 8 + 2 O2 -> 2 H+ + Menaquinone 8 + 2 Superoxide anion  (cytosol)
   Rhea 29183, 29184; MetaNetX MNXR103393

29. Nitrite Reductase (NADH), EC 1.7.1.15, 1.7.1.4
   5 H+ + 3 NADH + Nitrite -> 2 H2O + 3 NAD+ + Ammonium  (cytosol)
   Genes: COIDJP_00820 or (COIDJP_00820 and COIDJP_00821) or (COIDJP_01384 and COIDJP_01385)
   Rhea 24628, 24629; KEGG R00787; MetaNetX MNXR102062

Subsystem: Oxidative Phosphorylation